Pathway: Metabolic pathways - Xenopus laevis (African clawed frog) (part 9 of 15)
KEGG pathway xla01100
Organism: Xenopus laevis (African clawed frog) (Eukaryotes > Animals > Amphibians > Anura)
Genes are placed on KEGG's reference pathway by orthology. The organism may not use every step.

Further reactions
Gentisate aldehyde <=> 2,5-Dihydroxybenzoate. 2,5-Dihydroxybenzoate + Hydrogen peroxide <=> Gentisate aldehyde + Oxygen + H2O (R02657, EC 1.2.3.1). Catalysed by aldehyde oxidase: aox1.L, 108701448, aox3.L, aox1.S.
L-Phenylalanine <=> Phenethylamine. L-Phenylalanine <=> Phenethylamine + CO2 (R00699, EC 4.1.1.28). Catalysed by aromatic-L-amino-acid/L-tryptophan decarboxylase: ddc.L.
L-Phenylalanine <=> L-Tyrosine. Tetrahydrobiopterin + L-Phenylalanine + Oxygen <=> Dihydrobiopterin + L-Tyrosine + H2O (R01795, EC 1.14.16.1). Catalysed by phenylalanine-4-hydroxylase: pah.L (108711027), pah.S (108713207).
L-Tyrosine + 3,4-Dihydroxy-L-phenylalanine <=> Dopaquinone. 3,4-Dihydroxy-L-phenylalanine + L-Tyrosine + Oxygen <=> Dopaquinone + 3,4-Dihydroxy-L-phenylalanine + H2O (R02078, EC 1.14.18.1). Catalysed by tyrosinase: 100158309, 108704650, tyr.L, 108710021, 108719638, 108719639, 121395206.
3-(4-Hydroxyphenyl)pyruvate <=> 2-Hydroxy-3-(4-hydroxyphenyl)propenoate (R03342, EC 5.3.2.1). Catalysed by phenylpyruvate tautomerase: mif.L.
4-Hydroxyphenylacetaldehyde <=> 4-Hydroxyphenylacetate. 4-Hydroxyphenylacetaldehyde + NAD+ + H2O <=> 4-Hydroxyphenylacetate + NADH + H+ (R02695, EC 1.2.1.5). Catalysed by aldehyde dehydrogenase (NAD(P)+): aldh3b2.L, aldh3b1.L.
4-Hydroxyphenylacetaldehyde <=> 4-Hydroxyphenylacetate. 4-Hydroxyphenylacetaldehyde + NADP+ + H2O <=> 4-Hydroxyphenylacetate + NADPH + H+ (R02697, EC 1.2.1.5). Catalysed by aldehyde dehydrogenase (NAD(P)+): aldh3b2.L, aldh3b1.L.
Mandelonitrile <=> Prunasin. Prunasin + H2O <=> Mandelonitrile + D-Glucose (R02558, EC 3.2.1.21). Catalysed by beta-glucosidase: 108709545; beta-glucosidase: gba3.L (447502).
Prunasin <=> Amygdalin. Prunasin + D-Glucose <=> Amygdalin + H2O (R02985, EC 3.2.1.21). Catalysed by beta-glucosidase: 108709545; beta-glucosidase: gba3.L.
Quercetin <=> Isoquercitrin. Isoquercitrin + H2O <=> Quercetin + beta-D-Glucose (R13065, EC 3.2.1.21). Catalysed by beta-glucosidase: 108709545; beta-glucosidase: gba3.L.
4-Coumaryl alcohol <=> p-Hydroxyphenyl lignin (R04007, EC 1.11.1.7). Catalysed by peroxiredoxin 6: prdx6.S (398641), prdx6.L (399434).
Coniferyl alcohol <=> Guaiacyl lignin (R02596, EC 1.11.1.7). Catalysed by peroxiredoxin 6: prdx6.S, prdx6.L.
Sinapyl alcohol <=> Syringyl lignin (R03919, EC 1.11.1.7). Catalysed by peroxiredoxin 6: prdx6.S, prdx6.L.
cis-Aconitate <=> Itaconate. cis-Aconitate <=> Itaconate + CO2 (R02243, EC 4.1.1.6). Catalysed by aconitate decarboxylase: 108698345, 108698346, acod1.L (108708498), acod1.S (108708981), 121393060, acod1lb.L (398116).
Citrate <=> beta-Citryl-L-glutamate. ATP + Citrate + L-Glutamate <=> ADP + Orthophosphate + beta-Citryl-L-glutamate (R10677, EC 6.3.1.17). Catalysed by beta-citrylglutamate/N-acetylaspartylglutamate synthase: rimklb.L (108696039), rimklb.S (108697330).
3-Phospho-D-glyceroyl phosphate <=> 2,3-Bisphospho-D-glycerate (R01662, EC 5.4.2.4). Catalysed by bisphosphoglycerate/phosphoglycerate mutase: bpgm.L, bpgm.S.
2,3-Bisphospho-D-glycerate <=> 3-Phospho-D-glycerate. 2,3-Bisphospho-D-glycerate + Protein histidine <=> 3-Phospho-D-glycerate + Protein N(tau)-phospho-L-histidine (R01516, EC 5.4.2.11). Catalysed by bisphosphoglycerate/phosphoglycerate mutase: bpgm.L, bpgm.S.
2,3-Bisphospho-D-glycerate <=> 2-Phospho-D-glycerate. 2,3-Bisphospho-D-glycerate + H2O <=> 2-Phospho-D-glycerate + Orthophosphate (R09532, EC 3.1.3.80). Catalysed by multiple inositol-polyphosphate phosphatase / 2,3-bisphosphoglycerate 3-phosphatase: minpp1.L (108696047), minpp1.S (108697356).
D-Ribulose 5-phosphate <=> D-Ribulose. ATP + D-Ribulose <=> ADP + D-Ribulose 5-phosphate (R01526, EC 2.7.1.47). Catalysed by D-ribulokinase: fggy.L (447059).
GTP <=> GMP. GTP + H2O <=> GMP + Diphosphate (R00426, EC 3.6.1.9). Catalysed by ectonucleotide pyrophosphatase/phosphodiesterase family member 1/3: enpp3.L, enpp1.L.
GMP <=> GDP. GDP + H2O <=> GMP + Orthophosphate (R00328, EC 3.6.1.5, 3.6.1.6). Catalysed by apyrase: entpd1.S, entpd8.L, entpd8.S, entpd3.L, entpd1.L; ectonucleoside triphosphate diphosphohydrolase 5/6: entpd6.L (734187), entpd5.L (734189); soluble calcium-activated nucleotidase 1: cant1.L (379060); ectonucleoside triphosphate diphosphohydrolase 4: entpd4.S (108712719), entpd4.L (495422).
GDP <=> GTP. GTP + H2O <=> GDP + Orthophosphate (R00335, EC 3.6.1.5). Catalysed by apyrase: entpd1.S, entpd8.L, entpd8.S, entpd3.L, entpd1.L.
Guanosine 3'-diphosphate 5'-triphosphate <=> Guanosine 3',5'-bis(diphosphate). Guanosine 3'-diphosphate 5'-triphosphate + H2O <=> Guanosine 3',5'-bis(diphosphate) + Orthophosphate (R03409, EC 3.6.1.11). Catalysed by exopolyphosphatase: prune1.L (108699138), 108700381.
Guanosine 3',5'-bis(diphosphate) <=> GDP. Guanosine 3',5'-bis(diphosphate) + H2O <=> GDP + Diphosphate (R00336, EC 3.1.7.2). Catalysed by guanosine-3',5'-bis(diphosphate) 3'-pyrophosphohydrolase: 108703681, 108717406, 121399397, 121399405.
GDP <=> GTP. GTP + Pyruvate <=> GDP + Phosphoenolpyruvate (R00430, EC 2.7.1.40). Catalysed by pyruvate kinase: pkm.L, pkm.S; pyruvate kinase isozymes R/L: pklr.S, pklr.L.
GTP <=> 3',5'-Cyclic GMP. GTP <=> 3',5'-Cyclic GMP + Diphosphate (R00434, EC 4.6.1.1, 4.6.1.2). Catalysed by adenylate cyclase 1: adcy1.S (108705348), adcy1.L (108718988); adenylate cyclase 3: adcy3.L (108717252), 108718304; adenylate cyclase 4: adcy4.S (108707036), adcy4.L (108715027); adenylate cyclase 5: adcy5.L (108701255), adcy5.S (108702898); adenylate cyclase 6: adcy6.L (108708542), adcy6.S (414728); adenylate cyclase 7: adcy7.L (399055); adenylate cyclase 8: adcy8.L (108719413), adcy8.S (414729); adenylate cyclase 9: adcy9.S (108703189), adcy9.L (378610); guanylate cyclase soluble subunit alpha: gucy1a2.L (108704686), gucy1a1.S (108706648), gucy1a2.S (108709988), gucy1a1.L (108719606); guanylate cyclase soluble subunit beta: gucy1b2.L (108717066), gucy1b2.S (108717463), gucy1b1.L (108719605), gucy1b1.S (432281); heat-stable enterotoxin receptor: gucy2c.S (108715011), gucy2c.L (378662); guanylate cyclase 2D/E: gucy2d.S (108703527), gucy2d.L (108711755); guanylate cyclase 2F: gucy2f.L (108698903), gucy2f.S (108700543), gucy2dl.L (108707622); atrial natriuretic peptide receptor 1: npr1.S (397794), npr1.L (399070); atrial natriuretic peptide receptor 2: npr2.S (108705075), 108713520, npr2.L (399350).
3',5'-Cyclic GMP <=> GMP. 3',5'-Cyclic GMP + H2O <=> GMP (R01234, EC 3.1.4.17, 3.1.4.35). Catalysed by rod cGMP-specific 3',5'-cyclic phosphodiesterase subunit alpha: pde6a.L (108710957), pde6a.S (108712399); cGMP-inhibited 3',5'-cyclic phosphodiesterase B: pde3b.S (108715307), pde3b.L (496104); dual 3',5'-cyclic-AMP and -GMP phosphodiesterase 11: pde11a.L (108701850), pde11a.S (108703002); calcium/calmodulin-dependent 3',5'-cyclic nucleotide phosphodiesterase: pde1a.L (108701401), pde1a.S (108702274), pde1b.L (108708629), pde1c.L (108719003), pde1b.S (495332); rod cGMP-specific 3',5'-cyclic phosphodiesterase subunit beta: pde6b.L (100381101); cone cGMP-specific 3',5'-cyclic phosphodiesterase subunit alpha': pde6c.L (108696183), pde6c.S (108697934); retinal rod rhodopsin-sensitive cGMP 3',5'-cyclic phosphodiesterase subunit delta: pde6d.L (108704673), pde6d.S (108718042), LOC108644463.L (121396924); retinal rod rhodopsin-sensitive cGMP 3',5'-cyclic phosphodiesterase subunit gamma: pde6g.S (444670), pde6g.L (495443); retinal cone rhodopsin-sensitive cGMP 3',5'-cyclic phosphodiesterase subunit gamma: pde6h.L (444661), MGC84235 (444662), pde6h.S (447555); high affinity cGMP-specific 3',5'-cyclic phosphodiesterase 9: pde9al.L (108695822), pde9a.L (108707379), pde9a.S (734701); cGMP-specific 3',5'-cyclic phosphodiesterase: pde5a.L (108710540), pde5a.S (495103); cGMP-dependent 3',5'-cyclic phosphodiesterase: 108705782, pde2a.S (108710079); cAMP and cAMP-inhibited cGMP 3',5'-cyclic phosphodiesterase 10: pde10a.L (108716722), pde10a.S (108717870); cGMP-inhibited 3',5'-cyclic phosphodiesterase A: pde3a.L (108710693), 108712511.
Guanine <=> GMP. GMP + Diphosphate <=> Guanine + 5-Phospho-alpha-D-ribose 1-diphosphate (R01229, EC 2.4.2.8). Catalysed by hypoxanthine phosphoribosyltransferase: hprt1.S (108700178), hprt1.L (779138).
Xanthine <=> Xanthosine 5'-phosphate. Xanthosine 5'-phosphate + Diphosphate <=> Xanthine + 5-Phospho-alpha-D-ribose 1-diphosphate (R02142, EC 2.4.2.8). Catalysed by hypoxanthine phosphoribosyltransferase: hprt1.S, hprt1.L.
Xanthosine 5'-phosphate <=> Xanthosine. Xanthosine 5'-phosphate + H2O <=> Xanthosine + Orthophosphate (R02719, EC 3.1.3.5). Catalysed by 5'-nucleotidase: nt5c2.S, nt5m.L, nt5m.S, nt5c1b.L, nt5c1a.L, 121400627, 121403677, nt5c2.L, nt5dc4.L; 5'-nucleotidase: nt5e.L, nt5e.S.
Xanthosine <=> Xanthine. Xanthosine + Orthophosphate <=> Xanthine + alpha-D-Ribose 1-phosphate (R02297, EC 2.4.2.1). Catalysed by purine-nucleoside phosphorylase: pnp.S, pnp.L.
1,7-Dimethylxanthine <=> 1,7-Dimethyluric acid. 1,7-Dimethylxanthine + Oxygen + H2O <=> 1,7-Dimethyluric acid + Hydrogen peroxide (R07977, EC 1.17.3.2). Catalysed by xanthine dehydrogenase/oxidase: xdh.L, xdh.S.
dGTP <=> dGMP. dGTP + H2O <=> dGMP + Diphosphate (R01855, EC 3.6.1.-). Catalysed by XTP/dITP diphosphohydrolase: itpa.L (108714409), itpa.S (735008).
Deoxyguanosine <=> dGMP. ATP + Deoxyguanosine <=> ADP + dGMP (R01967, EC 2.7.1.113). Catalysed by deoxycitidine/deoxyadenosine/deoxyguanosine kinase: dck.1l.L (108710975), dck.2.L (446773), dck.L (494987), dck.S (496391); deoxyguanosine kinase: dguok.S (108713204), dguok.L (444017).
Deoxyguanosine <=> dGMP. dGMP + H2O <=> Deoxyguanosine + Orthophosphate (R01968, EC 3.1.3.5, 3.1.3.89). Catalysed by 5'-nucleotidase: nt5c2.S, nt5m.L, nt5m.S, nt5c1b.L, nt5c1a.L, 121400627, 121403677, nt5c2.L, nt5dc4.L; 5'-deoxynucleotidase: hddc2.L (447085); 5'-nucleotidase: nt5e.L, nt5e.S.
Deoxyguanosine <=> Guanine. Deoxyguanosine + Orthophosphate <=> Guanine + 2-Deoxy-D-ribose 1-phosphate (R01969, EC 2.4.2.1). Catalysed by purine-nucleoside phosphorylase: pnp.S, pnp.L.
Dihydrofolate <=> Folate. Dihydrofolate + NAD+ <=> Folate + NADH + H+ (R02235, EC 1.5.1.3). Catalysed by dihydrofolate reductase: dhfrl.S, dhfr.L.
Folate <=> Tetrahydrofolate. Tetrahydrofolate + 2 NAD+ <=> Folate + 2 NADH + 2 H+ (R00937, EC 1.5.1.3). Catalysed by dihydrofolate reductase: dhfrl.S, dhfr.L.
Tetrahydrofolate <=> 10-Formyltetrahydrofolate. 10-Formyltetrahydrofolate + NADP+ + H2O <=> Tetrahydrofolate + CO2 + NADPH + H+ (R00941, EC 1.5.1.6). Catalysed by formyltetrahydrofolate dehydrogenase: aldh1l2.L (108711033), aldh1l2.S (108713198), aldh1l1.L (444321).
5,10-Methylenetetrahydrofolate <=> 5-Methyltetrahydrofolate. 5-Methyltetrahydrofolate + NADP+ <=> 5,10-Methylenetetrahydrofolate + NADPH + H+ (R01224, EC 1.5.1.53). Catalysed by methylenetetrahydrofolate reductase (NADPH): mthfr.S (108697556), mthfr.L (379784).
Tetrahydrofolate <=> Folinic acid. Folinic acid + L-Glutamate <=> Tetrahydrofolate + N-Formyl-L-glutamate (R03189, EC 2.1.2.5). Catalysed by glutamate formiminotransferase / formiminotetrahydrofolate cyclodeaminase: ftcd.L.
Folinic acid <=> 5,10-Methenyltetrahydrofolate. ATP + Folinic acid + H+ <=> ADP + Orthophosphate + 5,10-Methenyltetrahydrofolate (R02301, EC 6.3.3.2). Catalysed by 5-formyltetrahydrofolate cyclo-ligase: mthfs.L (734296).
5,10-Methenyltetrahydrofolate <=> 5-Formiminotetrahydrofolate. 5-Formiminotetrahydrofolate + H+ <=> 5,10-Methenyltetrahydrofolate + Ammonia (R02302, EC 4.3.1.4). Catalysed by glutamate formiminotransferase / formiminotetrahydrofolate cyclodeaminase: ftcd.L.
Tetrahydrofolate <=> 10-Formyltetrahydrofolate. L-Methionyl-tRNA + 10-Formyltetrahydrofolate <=> Tetrahydrofolate + N-Formylmethionyl-tRNA (R03940, EC 2.1.2.9). Catalysed by methionyl-tRNA formyltransferase: mtfmt.L (108711492).
Tetrahydrofolate <=> 5,10-Methenyltetrahydrofolate. 5'-Phosphoribosylglycinamide + 5,10-Methenyltetrahydrofolate + H2O <=> 5'-Phosphoribosyl-N-formylglycinamide + Tetrahydrofolate (R04326, EC 2.1.2.2). Catalysed by phosphoribosylamine--glycine ligase / phosphoribosylglycinamide formyltransferase / phosphoribosylformylglycinamidine cyclo-ligase: gart.L, 108707418.
Folate <=> Tetrahydrofolate. Tetrahydrofolate + 2 NADP+ <=> Folate + 2 NADPH + 2 H+ (R00940, EC 1.5.1.3). Catalysed by dihydrofolate reductase: dhfrl.S, dhfr.L.
Dihydrofolate <=> Folate. Dihydrofolate + NADP+ <=> Folate + NADPH + H+ (R02236, EC 1.5.1.3). Catalysed by dihydrofolate reductase: dhfrl.S, dhfr.L.
L-Methionine <=> 4-Methylthio-2-oxobutanoic acid. L-Methionine + H2O + Oxygen <=> 4-Methylthio-2-oxobutanoic acid + Ammonia + Hydrogen peroxide (R00648, EC 1.4.3.2). Catalysed by L-amino-acid oxidase: LOC100496394.L, il4i1.L.
Methanethiol <=> Hydrogen sulfide. Methanethiol + Oxygen + H2O <=> Hydrogen sulfide + Formaldehyde + Hydrogen peroxide (R01851, EC 1.8.3.4). Catalysed by methanethiol oxidase: selenbp1.S (447027), selenbp1.L (734446).
Thiosulfate <=> Sulfite. Thiosulfate + Cyanide ion <=> Sulfite + Thiocyanate (R01931, EC 2.8.1.1). Catalysed by thiosulfate/3-mercaptopyruvate sulfurtransferase: mpst.S, tst.L, LOC100492858.L, mpst.L, tst.S.
ADP <=> AMP. ADP + H2O <=> AMP + Orthophosphate (R00122, EC 3.6.1.5). Catalysed by apyrase: entpd1.S, entpd8.L, entpd8.S, entpd3.L, entpd1.L.
AMP <=> Adenosine. ATP + Adenosine <=> ADP + AMP (R00185, EC 2.7.1.20). Catalysed by adenosine kinase: adk.S (444786).
Adenosine <=> Adenine. Adenosine + Orthophosphate <=> Adenine + alpha-D-Ribose 1-phosphate (R01561, EC 2.4.2.1). Catalysed by purine-nucleoside phosphorylase: pnp.S, pnp.L; purine-nucleoside/S-methyl-5'-thioadenosine phosphorylase / adenosine deaminase: lacc1.L.
AMP <=> Adenine. AMP + Diphosphate <=> Adenine + 5-Phospho-alpha-D-ribose 1-diphosphate (R00190, EC 2.4.2.7). Catalysed by adenine phosphoribosyltransferase: aprt.L (100381150).
P1,P4-Bis(5'-adenosyl)tetraphosphate <=> ATP. P1,P4-Bis(5'-adenosyl)tetraphosphate + H2O <=> ATP + AMP (R00184, EC 3.6.1.17). Catalysed by bis(5'-nucleosidyl)-tetraphosphatase: nudt2.S (100049779), 108707300.
ATP <=> AMP. ATP + H2O <=> AMP + Diphosphate (R00087, EC 3.6.1.9). Catalysed by ectonucleotide pyrophosphatase/phosphodiesterase family member 1/3: enpp3.L, enpp1.L.
ATP <=> 3',5'-Cyclic AMP. ATP <=> 3',5'-Cyclic AMP + Diphosphate (R00089, EC 4.6.1.1). Catalysed by adenylate cyclase 1: adcy1.S, adcy1.L; adenylate cyclase 3: adcy3.L, 108718304; adenylate cyclase 4: adcy4.S, adcy4.L; adenylate cyclase 5: adcy5.L, adcy5.S; adenylate cyclase 6: adcy6.L, adcy6.S; adenylate cyclase 7: adcy7.L; adenylate cyclase 8: adcy8.L, adcy8.S; adenylate cyclase 9: adcy9.S, adcy9.L.
3',5'-Cyclic AMP <=> AMP. 3',5'-Cyclic AMP + H2O <=> AMP (R00191, EC 3.1.4.17, 3.1.4.53). Catalysed by cAMP-specific phosphodiesterase 4: pde4d.S (108704431), pde4c.S (108706879), pde4a.L (108710155), pde4c.L (108713007), pde4b.L (108714219), pde4d.L (108718232), pde4b.S (444562), pde4a.S (495146); cGMP-inhibited 3',5'-cyclic phosphodiesterase B: pde3b.S, pde3b.L; dual 3',5'-cyclic-AMP and -GMP phosphodiesterase 11: pde11a.L, pde11a.S; calcium/calmodulin-dependent 3',5'-cyclic nucleotide phosphodiesterase: pde1a.L, pde1a.S, pde1b.L, pde1c.L, pde1b.S; cGMP-dependent 3',5'-cyclic phosphodiesterase: 108705782, pde2a.S; high affinity cAMP-specific 3',5'-cyclic phosphodiesterase 7: pde7a.S (108695322), pde7b.L (108716793), pde7b.S (108717908), pde7a.L (733237); high affinity cAMP-specific and IBMX-insensitive 3',5'-cyclic phosphodiesterase 8: pde8b.S (108707272), pde8a.L (108711415), pde8a.S (108712890), pde8b.L (108717944); cAMP and cAMP-inhibited cGMP 3',5'-cyclic phosphodiesterase 10: pde10a.L, pde10a.S; cGMP-inhibited 3',5'-cyclic phosphodiesterase A: pde3a.L, 108712511.
dATP <=> dADP. dATP + Pyruvate <=> dADP + Phosphoenolpyruvate (R01138, EC 2.7.1.40). Catalysed by pyruvate kinase: pkm.L, pkm.S; pyruvate kinase isozymes R/L: pklr.S, pklr.L.
dADP <=> dAMP. ATP + dAMP <=> ADP + dADP (R01547, EC 2.7.4.3). Catalysed by adenylate kinase: ak2.L, ak5.L, ak4.L, ak5.S, ak2.S, ak7.S, ak1.S, ak1.L, ak8.L, ak4.S; adenylate kinase: ak6.S, ak6.L; adenylate/nucleoside-diphosphate kinase: ak9.L.
dAMP <=> Deoxyadenosine. dAMP + H2O <=> Deoxyadenosine + Orthophosphate (R02088, EC 3.1.3.5, 3.1.3.89). Catalysed by 5'-nucleotidase: nt5c2.S, nt5m.L, nt5m.S, nt5c1b.L, nt5c1a.L, 121400627, 121403677, nt5c2.L, nt5dc4.L; 5'-deoxynucleotidase: hddc2.L; 5'-nucleotidase: nt5e.L, nt5e.S.
Deoxyadenosine <=> Deoxyinosine. Deoxyadenosine + H2O <=> Deoxyinosine + Ammonia (R02556, EC 3.5.4.4). Catalysed by adenosine deaminase: ada.L, ada.S, ada.2.S; adenosine deaminase CECR1: ada2.S, ada2.L.
Deoxyadenosine <=> Adenine. Deoxyadenosine + Orthophosphate <=> Adenine + 2-Deoxy-D-ribose 1-phosphate (R02557, EC 2.4.2.1). Catalysed by purine-nucleoside phosphorylase: pnp.S, pnp.L.
dAMP <=> Deoxyadenosine. ATP + Deoxyadenosine <=> ADP + dAMP (R02089, EC 2.7.1.76). Catalysed by deoxycitidine/deoxyadenosine/deoxyguanosine kinase: dck.1l.L, dck.2.L, dck.L, dck.S.
Sulfite <=> Sulfate. Sulfite + Oxygen + H2O <=> Sulfate + Hydrogen peroxide (R00533, EC 1.8.3.1). Catalysed by sulfite oxidase: suox.S (734244), suox.L (735046).
Hydrogen sulfide <=> S-Sulfanylglutathione. Hydrogen sulfide + Glutathione + Quinone <=> S-Sulfanylglutathione + Hydroquinone (R11929, EC 1.8.5.8). Catalysed by eukaryotic sulfide quinone oxidoreductase: sqor.L (379770), sqor.S (380565).
S-Sulfanylglutathione <=> Sulfite. S-Sulfanylglutathione + Oxygen + H2O <=> Glutathione + Sulfite (R08678, EC 1.13.11.18). Catalysed by sulfur dioxygenase: ethe1.S (108704965), ethe1.L (379091).
Cob(I)yrinate a,c diamide <=> Adenosyl cobyrinate a,c diamide. Cob(I)yrinate a,c diamide + ATP <=> Adenosyl cobyrinate a,c diamide + Triphosphate (R05220, EC 2.5.1.17). Catalysed by cob(I)alamin adenosyltransferase: mmab.L.
1-(5'-Phosphoribosyl)-5-amino-4-imidazolecarboxamide <=> 5-Amino-4-imidazolecarboxyamide. 1-(5'-Phosphoribosyl)-5-amino-4-imidazolecarboxamide + Diphosphate <=> 5-Amino-4-imidazolecarboxyamide + 5-Phospho-alpha-D-ribose 1-diphosphate (R04378, EC 2.4.2.7). Catalysed by adenine phosphoribosyltransferase: aprt.L.
Hypoxanthine <=> Deoxyinosine. Deoxyinosine + Orthophosphate <=> Hypoxanthine + 2-Deoxy-D-ribose 1-phosphate (R02748, EC 2.4.2.1). Catalysed by purine-nucleoside phosphorylase: pnp.S, pnp.L.
IMP <=> Hypoxanthine. IMP + Diphosphate <=> Hypoxanthine + 5-Phospho-alpha-D-ribose 1-diphosphate (R01132, EC 2.4.2.8). Catalysed by hypoxanthine phosphoribosyltransferase: hprt1.S, hprt1.L.
IMP <=> GMP. IMP + Ammonia + NADP+ <=> GMP + NADPH + H+ (R01134, EC 1.7.1.7). Catalysed by GMP reductase: gmpr.L (108719148), gmpr2.L (121394268), gmpr2.S (444486).
Dimethylallyl diphosphate <=> tRNA containing 6-isopentenyladenosine. Dimethylallyl diphosphate + tRNA adenine <=> Diphosphate + tRNA containing 6-isopentenyladenosine (R01122, EC 2.5.1.75). Catalysed by tRNA dimethylallyltransferase: trit1.L (108708280).
3-Methyl-2-oxobutanoic acid <=> [Dihydrolipoyllysine-residue (2-methylpropanoyl)transferase] S-(2-methylpropanoyl)dihydrolipoyllysine. 3-Methyl-2-oxobutanoic acid + Enzyme N6-(lipoyl)lysine <=> [Dihydrolipoyllysine-residue (2-methylpropanoyl)transferase] S-(2-methylpropanoyl)dihydrolipoyllysine + CO2 (R01701, EC 1.2.4.4). Catalysed by 2-oxoisovalerate dehydrogenase E1 component subunit alpha: bckdha.L, bckdha.S; 2-oxoisovalerate dehydrogenase E1 component subunit beta: bckdhb.S, bckdhb.L.
2-Oxobutanoate <=> 2-(alpha-Hydroxypropyl)thiamine diphosphate. 2-Oxobutanoate + Thiamin diphosphate <=> 2-(alpha-Hydroxypropyl)thiamine diphosphate + CO2 (R10996, EC 1.2.4.4). Catalysed by 2-oxoisovalerate dehydrogenase E1 component subunit alpha: bckdha.L, bckdha.S; 2-oxoisovalerate dehydrogenase E1 component subunit beta: bckdhb.S, bckdhb.L.
2-(alpha-Hydroxypropyl)thiamine diphosphate <=> Enzyme N6-(S-propyldihydrolipoyl)lysine. 2-(alpha-Hydroxypropyl)thiamine diphosphate + Enzyme N6-(lipoyl)lysine <=> Enzyme N6-(S-propyldihydrolipoyl)lysine + Thiamin diphosphate (R10997, EC 1.2.4.4). Catalysed by 2-oxoisovalerate dehydrogenase E1 component subunit alpha: bckdha.L, bckdha.S; 2-oxoisovalerate dehydrogenase E1 component subunit beta: bckdhb.S, bckdhb.L.
(S)-3-Methyl-2-oxopentanoic acid <=> [Dihydrolipoyllysine-residue (2-methylpropanoyl)transferase] S-(2-methylbutanoyl)dihydrolipoyllysine. (S)-3-Methyl-2-oxopentanoic acid + Enzyme N6-(lipoyl)lysine <=> [Dihydrolipoyllysine-residue (2-methylpropanoyl)transferase] S-(2-methylbutanoyl)dihydrolipoyllysine + CO2 (R04225, EC 1.2.4.4). Catalysed by 2-oxoisovalerate dehydrogenase E1 component subunit alpha: bckdha.L, bckdha.S; 2-oxoisovalerate dehydrogenase E1 component subunit beta: bckdhb.S, bckdhb.L.
(S)-2-Methylbutanoyl-CoA <=> [Dihydrolipoyllysine-residue (2-methylpropanoyl)transferase] S-(2-methylbutanoyl)dihydrolipoyllysine. (S)-2-Methylbutanoyl-CoA + Enzyme N6-(dihydrolipoyl)lysine <=> CoA + [Dihydrolipoyllysine-residue (2-methylpropanoyl)transferase] S-(2-methylbutanoyl)dihydrolipoyllysine (R03174, EC 2.3.1.168). Catalysed by 2-oxoisovalerate dehydrogenase E2 component (dihydrolipoyl transacylase): dbt.S, dbt.L.
D-Fructose <=> D-Fructose 6-phosphate. ATP + D-Fructose <=> ADP + D-Fructose 6-phosphate (R00760, EC 2.7.1.1). Catalysed by hexokinase: hk3.L, hkdc1l.L, hk1.S, 108710242, hkdc1.L, hkdc1.S, hk3.S, hk1.L.
D-Fructose <=> D-Fructose 1-phosphate. ATP + D-Fructose <=> ADP + D-Fructose 1-phosphate (R00866, EC 2.7.1.3). Catalysed by ketohexokinase: khk.S (447317).
D-Fructose 1-phosphate <=> Glycerone phosphate. D-Fructose 1-phosphate <=> Glycerone phosphate + D-Glyceraldehyde (R02568, EC 4.1.2.13). Catalysed by fructose-bisphosphate aldolase, class I: aldob.L, aldoa.S, aldoa.L, aldoc.L, aldob.S.
alpha-D-Glucose <=> beta-D-Glucose (R01602, EC 5.1.3.3). Catalysed by aldose 1-epimerase: galm.L.
beta-D-Glucose <=> beta-D-Glucose 6-phosphate. ATP + beta-D-Glucose <=> ADP + beta-D-Glucose 6-phosphate (R01600, EC 2.7.1.1, 2.7.1.2). Catalysed by hexokinase: hk3.L, hkdc1l.L, hk1.S, 108710242, hkdc1.L, hkdc1.S, hk3.S, hk1.L; glucokinase: gck.S, gck.L.
beta-D-Glucose <=> beta-D-Glucose 6-phosphate. beta-D-Glucose + ADP <=> beta-D-Glucose 6-phosphate + AMP (R09086, EC 2.7.1.147). Catalysed by ADP-dependent glucokinase: adpgk.L, XB5992952.L, 108717798.
alpha-D-Glucose <=> Dextrin. Dextrin + H2O <=> D-Glucose + Dextrin (R01791, EC 3.2.1.3). Catalysed by maltase-glucoamylase: si.L (108717032).
alpha-D-Glucose 6-phosphate <=> alpha-D-Glucose. alpha-D-Glucose 6-phosphate + H2O <=> alpha-D-Glucose + Orthophosphate (R01788, EC 3.1.3.9). Catalysed by glucose-6-phosphatase: g6pc3.L (108700836), g6pc1.3.S (108702724), g6pc1.2.S (379290), g6pc1.L (379852), g6pc1.3.L (398854), g6pc1.2.L (398855), g6pc1.S (447506).
(Man)1 (Ser/Thr)1 <=> (GlcNAc)1 (Man)1 (Ser/Thr)1. UDP-N-acetyl-D-glucosamine + G13027 <=> UDP + G13026 (R07619, EC 2.4.1.-). Catalysed by beta-1,2-N-acetylglucosaminyltransferase: pomgnt1.L (414570), pomgnt1.S (495292).
(GlcNAc)1 (Man)1 (Ser/Thr)1 <=> (GlcNAc)2 (Man)1 (Ser/Thr)1. UDP-N-acetyl-D-glucosamine + G13026 <=> UDP + G13028 (R07621, EC 2.4.1.-). Catalysed by mannosyl alpha-1,6-glycoprotein beta-1,6-N-acetyl-glucosaminyltransferase, isozyme B: mgat5b.L, mgat5b.S.
CTP <=> CMP. CTP + H2O <=> CMP + Diphosphate (R00515, EC 3.6.1.9, 3.6.1.-). Catalysed by ectonucleotide pyrophosphatase/phosphodiesterase family member 1/3: enpp3.L, enpp1.L; putative bifunctional nucleoside triphosphate pyrophosphatase / methyltransferase: asmtl.L (444241).
CMP <=> Cytidine. CMP + H2O <=> Cytidine + Orthophosphate (R00511, EC 3.1.3.5, 3.1.3.91). Catalysed by 5'-nucleotidase: nt5c2.S, nt5m.L, nt5m.S, nt5c1b.L, nt5c1a.L, 121400627, 121403677, nt5c2.L, nt5dc4.L; 5'-nucleotidase: nt5e.L, nt5e.S; 7-methylguanosine nucleotidase: nt5c3b.L (398553), nt5c3a.L (494724).
Cytidine <=> Uridine. Cytidine + H2O <=> Uridine + Ammonia (R01878, EC 3.5.4.5). Catalysed by cytidine deaminase: cda.L (108696867), cda.S (108697878).
Malonate <=> Malonyl-CoA. ATP + Malonate + CoA <=> AMP + Diphosphate + Malonyl-CoA (R12300, EC 6.2.1.76, 6.2.1.-). Catalysed by malonyl-CoA/methylmalonyl-CoA synthetase: acsf3.S.
Uracil <=> Pseudouridine 5'-phosphate. Uracil + D-Ribose 5-phosphate <=> Pseudouridine 5'-phosphate + H2O (R01055, EC 4.2.1.70). Catalysed by pseudouridylate synthase / pseudouridine kinase: LOC100485794.L (108710735).
CMP <=> Cytidine. ATP + Cytidine <=> ADP + CMP (R00513, EC 2.7.1.48). Catalysed by uridine kinase: 108702047, uck2.L (108714503), uckl1b.S (108718334), uck1.S (398966), uck1.L (444114), uck2.S (494739), uckl1.L (496224).
CMP <=> Cytidine. UTP + Cytidine <=> UDP + CMP (R00516). Catalysed by uridine kinase: 108702047, uck2.L, uckl1b.S, uck1.S, uck1.L, uck2.S, uckl1.L.
CMP <=> Cytidine. GTP + Cytidine <=> GDP + CMP (R00517, EC 2.7.1.48). Catalysed by uridine kinase: 108702047, uck2.L, uckl1b.S, uck1.S, uck1.L, uck2.S, uckl1.L.
CMP <=> Cytidine. dATP + Cytidine <=> dADP + CMP (R01548). Catalysed by uridine kinase: 108702047, uck2.L, uckl1b.S, uck1.S, uck1.L, uck2.S, uckl1.L.
CMP <=> Cytidine. dGTP + Cytidine <=> dGDP + CMP (R02091). Catalysed by uridine kinase: 108702047, uck2.L, uckl1b.S, uck1.S, uck1.L, uck2.S, uckl1.L.
CMP <=> Cytidine. dCTP + Cytidine <=> dCDP + CMP (R02371). Catalysed by uridine kinase: 108702047, uck2.L, uckl1b.S, uck1.S, uck1.L, uck2.S, uckl1.L.
CMP <=> Cytidine. dUTP + Cytidine <=> dUDP + CMP (R02372). Catalysed by uridine kinase: 108702047, uck2.L, uckl1b.S, uck1.S, uck1.L, uck2.S, uckl1.L.
CTP <=> CDP. CTP + H2O <=> CDP + Orthophosphate (R00569, EC 3.6.1.5). Catalysed by apyrase: entpd1.S, entpd8.L, entpd8.S, entpd3.L, entpd1.L.
CDP <=> CMP. ATP + CMP <=> ADP + CDP (R00512, EC 2.7.4.14). Catalysed by UMP-CMP kinase: cmpk1.L, cmpk1.S; UMP-CMP kinase 2, mitochondrial: cmpk2.L, cmpk2.S.
CDP <=> CMP. CDP + H2O <=> CMP + Orthophosphate (R00514, EC 3.6.1.5). Catalysed by apyrase: entpd1.S, entpd8.L, entpd8.S, entpd3.L, entpd1.L.
dCTP <=> dCMP. dCTP + H2O <=> dCMP + Diphosphate (R01668, EC 3.6.1.12). Catalysed by dCTP diphosphatase: dctpp1.L (444233).
UTP <=> UDP. UTP + H2O <=> UDP + Orthophosphate (R00159, EC 3.6.1.5). Catalysed by apyrase: entpd1.S, entpd8.L, entpd8.S, entpd3.L, entpd1.L.
dUDP <=> dUMP. ATP + dUMP <=> ADP + dUDP (R02098, EC 2.7.4.9). Catalysed by dTMP kinase: dtymk.S.
dUMP <=> dCMP. dCMP + H2O <=> dUMP + Ammonia (R01663, EC 3.5.4.12). Catalysed by dCMP deaminase: dctd.L (414581).
L-Lysine + Biotin <=> Biocytin. Biocytin + H2O <=> Biotin + L-Lysine (R01077, EC 3.5.1.12). Catalysed by biotinidase: btd.L (108718912).
D-Proline <=> 1-Pyrroline-2-carboxylate. D-Proline + Oxygen <=> 1-Pyrroline-2-carboxylate + Hydrogen peroxide (R02894, EC 1.4.3.3). Catalysed by D-amino-acid oxidase: dao.L.
Cadaverine <=> 5-Aminopentanal. Cadaverine + H2O + Oxygen <=> 5-Aminopentanal + Ammonia + Hydrogen peroxide (R06740, EC 1.4.3.21). Catalysed by primary-amine oxidase: 108702003, aoc3.S (108702723), aoc3.L (446874).
(S)-2,3,4,5-Tetrahydropyridine-2-carboxylate <=> L-Pipecolate. L-Pipecolate + Oxygen <=> (S)-2,3,4,5-Tetrahydropyridine-2-carboxylate + Hydrogen peroxide (R02204, EC 1.5.3.7). Catalysed by sarcosine oxidase / L-pipecolate oxidase: pipox.L.
L-Serine <=> D-Serine (R00589, EC 5.1.1.18). Catalysed by serine racemase: srr.L (108707966).
L-Serine <=> Dehydroalanine. L-Serine <=> Dehydroalanine + H2O (R00590, EC 4.3.1.17). Catalysed by L-serine/L-threonine ammonia-lyase: sds.S, sds.L, sdsl.S.
L-Serine <=> L-Cysteine. L-Serine + Hydrogen sulfide <=> L-Cysteine + H2O (R00891, EC 4.2.1.22). Catalysed by cystathionine beta-synthase: cbs.L, cbs.S.
L-Serine <=> 5,10-Methylenetetrahydromethanopterin. L-Serine + 5,6,7,8-Tetrahydromethanopterin <=> 5,10-Methylenetetrahydromethanopterin + Glycine + H2O (R09099, EC 2.1.2.1). Catalysed by glycine hydroxymethyltransferase: shmt2.S, shmt1.L, shmt2.L.
UDP-N-acetyl-alpha-D-glucosamine <=> Chitin. UDP-N-acetyl-alpha-D-glucosamine + Chitin <=> UDP + Chitin (R02335, EC 2.4.1.16). Catalysed by chitin synthase: LOC105947355.L (108716131), 108717413.
Chitin <=> N-Acetyl-D-glucosamine. Chitin + H2O <=> N-Acetyl-D-glucosamine + Chitin (R01206, EC 3.2.1.14). Catalysed by chitinase: XB5763442.S (108708912), 108709102, chia.S (378490), chit1.S (444170).
N-Acetyl-D-glucosamine <=> N-Acetyl-D-mannosamine (R01207, EC 5.1.3.8). Catalysed by N-acylglucosamine 2-epimerase: renbp.L (734433).
Chitin <=> Chitobiose. Chitin + H2O <=> Chitobiose + Chitin (R02334, EC 3.2.1.14). Catalysed by chitinase: XB5763442.S, 108709102, chia.S, chit1.S.
Chitobiose <=> N-Acetyl-D-glucosamine. Chitobiose + H2O <=> 2 N-Acetyl-D-glucosamine (R00022, EC 3.2.1.52). Catalysed by hexosaminidase: hexb.L, hexb.S.
Uroporphyrinogen I <=> Coproporphyrinogen I. Uroporphyrinogen I <=> Coproporphyrinogen I + 4 CO2 (R04972, EC 4.1.1.37). Catalysed by uroporphyrinogen decarboxylase: urod.S, urod.L.
Heme <=> Biliverdin. Heme + 3 [Reduced NADPH---hemoprotein reductase] + 3 Oxygen <=> Biliverdin + CO + Fe2+ + 3 [Oxidized NADPH---hemoprotein reductase] + 3 H2O (R00311, EC 1.14.14.18). Catalysed by heme oxygenase 1: hmox1.S (398965), hmox1.L (734976); heme oxygenase 2: hmox2.S (444101).
Heme <=> Cytochrome c. Cytochrome c <=> Apocytochrome c + Heme (R02480, EC 4.4.1.17). Catalysed by cytochrome c heme-lyase: hccs.L (380272), hccs.S (447038).
Heme <=> Heme O. Heme + H2O + trans,trans-Farnesyl diphosphate <=> Heme O + Diphosphate (R07411, EC 2.5.1.141). Catalysed by heme o synthase: cox10.S (108702849), cox10.L (779326).
Heme O <=> Heme A. Heme O + H2O + 2 Acceptor <=> Heme A + 2 Reduced acceptor (R07412, EC 1.17.99.9). Catalysed by heme a synthase: cox15.S (108697465).
L-Proline <=> Hydroxyproline. L-Proline + 2-Oxoglutarate + Oxygen <=> Hydroxyproline + Succinate + CO2 (R01252, EC 1.14.11.2). Catalysed by prolyl 4-hydroxylase: p4ha1.L (108696224), p4ha1.S (108697480), p4ha3.L (108707629), p4ha2.S (108713277), p4ha2.L (447527).
